Path2Models BMID000000141909: Steroid degradation
Organism: Psychromonas ingrahamii (strain 37)
10 reactions and 3 genes.
The model assigns no subsystems; reactions are grouped by the KEGG pathway of their KEGG reaction, so a group may be only a fragment of its pathway. Arrows are two-way because the pipeline did not curate directions.

1. 4,5:9,10-diseco-3-hydroxy-5,9,17-trioxoandrosta-1(10),2-diene-4-oate hydrolase ( (2Z,4Z)-2-hydroxyhexa-2,4-dienoate-forming), EC 3.7.1.17
   H2O + 3-Hydroxy-5,9,17-trioxo-4,5:9,10-disecoandrosta-1(10),2-dien-4-oate ⇌ H(+) + 2-Hydroxy-cis-hex-2,4-dienoate + 9,17-dioxo-1,2,3,4,10,19-hexanorandrostan-5-oate  (intracellular)

2. 3,4-Dihydroxy-9,10-secoandrosta-1,3,5(10)-triene-9,17-dione:oxygen 4,5-oxidoreductase (decyclizing), EC 1.13.11.25
   H(+) + 3-Hydroxy-5,9,17-trioxo-4,5:9,10-disecoandrosta-1(10),2-dien-4-oate ⇌ 3,4-dihydroxy-9,10-secoandrosta-1,3,5(10)-triene-9,17-dione + dioxygen  (intracellular)

3. 3-hydroxy-9,10-secoandrosta-1,3,5(10)-triene-9,17-dione,FMNH2:oxygen oxidoreductase, EC 1.14.14.12
   H(+) + H2O + 3,4-dihydroxy-9,10-secoandrosta-1,3,5(10)-triene-9,17-dione + flavin mononucleotide ⇌ FMNH2 + dioxygen + 3-hydroxy-9,10-secoandrosta-1,3,5(10)-triene-9,17-dione  (intracellular)

4. R09885
   3-hydroxy-9,10-secoandrosta-1,3,5(10)-triene-9,17-dione ⇌ 9alpha-hydroxyandrosta-1,4-diene-3,17-dione  (intracellular)

5. androsta-1,4-diene-3,17-dione,NADH:oxygen oxidoreductase (9alpha-hydroxylating), EC 1.14.13.142
   H2O + 9alpha-hydroxyandrosta-1,4-diene-3,17-dione + NAD(+) ⇌ H(+) + NADH(2-) + androsta-1,4-diene-3,17-dione + dioxygen  (intracellular)
   Genes: MetaCyc_GJBJ_689_MONOMER

6. androstenedione:acceptor Delta1-oxidoreductase, EC 1.3.99.4
   androstenedione + an oxidized electron acceptor ⇌ AH2 + androsta-1,4-diene-3,17-dione  (intracellular)

7. 3-Oxo-5alpha-steroid:(acceptor) delta4-oxidoreductase, EC 1.3.99.5
   5alpha-androstane-3,17-dione + an oxidized electron acceptor ⇌ androstenedione + AH2  (intracellular)

8. Testosterone:NADP+ 17-oxidoreductase, EC 1.1.1.239, 1.1.1.51, 1.1.1.62, 1.1.1.63, 1.1.1.64
   H(+) + androstenedione + NADPH ⇌ testosterone + NADP(+)  (intracellular)
   Genes: MetaCyc_GJBJ_829_MONOMER or MetaCyc_GJBJ_2086_MONOMER

9. cholest-4-en-3-one,NADH:oxygen oxidoreductase (26-hydroxylating), EC 1.14.13.141
   H2O + 3-oxocholest-4-en-26-ol + NAD(+) ⇌ H(+) + NADH(2-) + dioxygen + cholest-4-en-3-one  (intracellular)

10. dehydroepiandrosterone:NAD+ oxidoreductase, EC 1.1.1.145, 1.1.1.51
   H(+) + NADH(2-) + 5-androstene-3,17-dione ⇌ dehydroepiandrosterone + NAD(+)  (intracellular)
   Genes: MetaCyc_GJBJ_2086_MONOMER

Genes: MetaCyc_GJBJ_829_MONOMER, MetaCyc_GJBJ_2086_MONOMER, MetaCyc_GJBJ_689_MONOMER